Lysine degradation in Taylorella asinigenitalis (strain MCE3)
Subsystem of Path2Models BMID000000141127, a genome-scale metabolic model of Taylorella asinigenitalis (strain MCE3). It holds 9 reactions and 8 genes.
The model assigns no subsystems; reactions are grouped by the KEGG pathway of their KEGG reaction, so a group may be only a fragment of its pathway. Arrows are two-way because the pipeline did not curate directions.

reaction | equation | compartment | EC | gene rule | PMID
L-2-aminoadipate:2-oxoglutarate aminotransferase | 2-oxoglutarate + L-2-aminoadipate ⇌ 2-oxoadipate(2-) + L-glutamate | intracellular | 2.6.1.39 | TASI_0658 or MetaCyc_GH5G_657_MONOMER | -
2-Oxoadipate:lipoamde 2-oxidoreductase(decarboxylating and acceptor-succinylating) | 2 H(+) + 2-oxoadipate(2-) + Enzyme N6-(lipoyl)lysine ⇌ CO(2) + [Dihydrolipoyllysine-residue succinyltransferase] S-glutaryldihydrolipoyllysine | intracellular | 1.2.4.2 | TASI_0983 | -
Glutaryl-CoA:dihydrolipoamide S-succinyltransferase | dihydrolipoylprotein + glutaryl-CoA(5-) ⇌ CoA + [Dihydrolipoyllysine-residue succinyltransferase] S-glutaryldihydrolipoyllysine | intracellular | 2.3.1.61 | TASI_0982 | -
L-Pipecolate:oxygen 1,6-oxidoreductase | H(+) + hydrogen peroxide + L-1-piperideine-6-carboxylate ⇌ dioxygen + L-pipecolate | intracellular | 1.5.3.7 | MetaCyc_GH5G_1051_MONOMER | -
L-Pipecolate:NADP+ 2-oxidoreductase | 2 H(+) + NADPH + 1-piperideine-2-carboxylate ⇌ NADP(+) + L-pipecolate | intracellular | 1.5.1.1, 1.5.1.21 | - | -
R04175 | H(+) + H2O + 1-piperideine-2-carboxylate ⇌ 6-amino-2-oxohexanoic acid zwitterion | intracellular | - | - | -
D-Lysine:2-oxocarboxylate aminotransferase | a 2-oxocarboxylate + D-lysinium(1+) ⇌ a D-amino acid + 6-amino-2-oxohexanoic acid zwitterion | intracellular | 2.6.1.21 | TASI_0058 | -
Glutarate:CoA ligase (ADP-forming) | glutarate(2-) + CoA + ATP ⇌ glutaryl-CoA(5-) + ADP + phosphate | intracellular | 6.2.1.6 | MetaCyc_GH5G_1539_MONOMER | -
lysine racemase | L-lysinium(1+) ⇌ D-lysinium(1+) | intracellular | 5.1.1.5, 5.1.1.9 | MetaCyc_GH5G_722_MONOMER | -

Genes: TASI_0658, MetaCyc_GH5G_657_MONOMER, TASI_0058, TASI_0983, TASI_0982, MetaCyc_GH5G_1051_MONOMER, MetaCyc_GH5G_1539_MONOMER, MetaCyc_GH5G_722_MONOMER